Biosynthesis of amino acids - Arthrobacter jinronghuae
KEGG pathway ajr01230
Organism: Arthrobacter jinronghuae (Prokaryotes > Bacteria > Actinomycetota > Arthrobacter)
Derived from the reference map by orthology, which does not show that the pathway is active here.
Only part of this genome's gene assignments is listed here.
Class: Pathway map

Valine/isoleucine biosynthesis, pyruvate => valine / 2-oxobutanoate => isoleucine (module M00019, complete in this genome):
Step 1: Pyruvate => (S)-2-Acetolactate. (S)-2-Acetolactate + CO2 <=> 2 Pyruvate (R00226, EC 2.2.1.6). Catalysed by acetolactate synthase I/II/III large subunit: N2K98_02960, N2K98_11360; acetolactate synthase I/III small subunit: ilvN (N2K98_11355).
Step 2: (S)-2-Acetolactate <=> 3-Hydroxy-3-methyl-2-oxobutanoic acid (R05071, EC 1.1.1.86). Catalysed by ketol-acid reductoisomerase: ilvC (N2K98_11350).
Step 3: 3-Hydroxy-3-methyl-2-oxobutanoic acid => (R)-2,3-Dihydroxy-3-methylbutanoate. (R)-2,3-Dihydroxy-3-methylbutanoate + NADP+ <=> 3-Hydroxy-3-methyl-2-oxobutanoic acid + NADPH + H+ (R04440, EC 1.1.1.86). Catalysed by ketol-acid reductoisomerase: ilvC.
* Alternative to steps 2-3: (S)-2-Acetolactate => (R)-2,3-Dihydroxy-3-methylbutanoate. (R)-2,3-Dihydroxy-3-methylbutanoate + NADP+ <=> (S)-2-Acetolactate + NADPH + H+ (R04439, EC 1.1.1.86). Catalysed by ketol-acid reductoisomerase: ilvC.
Step 4: (R)-2,3-Dihydroxy-3-methylbutanoate => 3-Methyl-2-oxobutanoic acid. (R)-2,3-Dihydroxy-3-methylbutanoate <=> 3-Methyl-2-oxobutanoic acid + H2O (R04441, EC 4.2.1.9). Catalysed by dihydroxy-acid dehydratase: ilvD (N2K98_11365).
Step 5: 3-Methyl-2-oxobutanoic acid <=> L-Valine. L-Valine + 2-Oxoglutarate <=> 3-Methyl-2-oxobutanoic acid + L-Glutamate (R01214, EC 2.6.1.42). Catalysed by branched-chain amino acid aminotransferase: N2K98_11295.
Step 6: New starting compound: 2-Oxobutanoate => (S)-2-Aceto-2-hydroxybutanoate. Pyruvate + 2-Oxobutanoate <=> (S)-2-Aceto-2-hydroxybutanoate + CO2 (R08648, EC 2.2.1.6). Catalysed by acetolactate synthase I/II/III large subunit: N2K98_02960, N2K98_11360; acetolactate synthase I/III small subunit: ilvN.
Step 7: (S)-2-Aceto-2-hydroxybutanoate <=> (R)-3-Hydroxy-3-methyl-2-oxopentanoate (R05069, EC 1.1.1.86). Catalysed by ketol-acid reductoisomerase: ilvC.
Step 8: (R)-3-Hydroxy-3-methyl-2-oxopentanoate => (R)-2,3-Dihydroxy-3-methylpentanoate. (R)-2,3-Dihydroxy-3-methylpentanoate + NADP+ <=> (R)-3-Hydroxy-3-methyl-2-oxopentanoate + NADPH + H+ (R05068, EC 1.1.1.86). Catalysed by ketol-acid reductoisomerase: ilvC.
Step 9: (R)-2,3-Dihydroxy-3-methylpentanoate => (S)-3-Methyl-2-oxopentanoic acid. (R)-2,3-Dihydroxy-3-methylpentanoate <=> (S)-3-Methyl-2-oxopentanoic acid + H2O (R05070, EC 4.2.1.9). Catalysed by dihydroxy-acid dehydratase: ilvD.
Step 10: (S)-3-Methyl-2-oxopentanoic acid <=> L-Isoleucine. L-Isoleucine + 2-Oxoglutarate <=> (S)-3-Methyl-2-oxopentanoic acid + L-Glutamate (R02199, EC 2.6.1.42). Catalysed by branched-chain amino acid aminotransferase: N2K98_11295.

Lysine biosynthesis, succinyl-DAP pathway, aspartate => lysine (module M00016, complete in this genome):
Step 1: L-Aspartate => 4-Phospho-L-aspartate. ATP + L-Aspartate <=> ADP + 4-Phospho-L-aspartate (R00480, EC 2.7.2.4). Catalysed by aspartate kinase: N2K98_01050.
Step 2: 4-Phospho-L-aspartate => L-Aspartate 4-semialdehyde. L-Aspartate 4-semialdehyde + Orthophosphate + NADP+ <=> 4-Phospho-L-aspartate + NADPH + H+ (R02291, EC 1.2.1.11). Catalysed by aspartate-semialdehyde dehydrogenase: asd (N2K98_13625).
Step 3: L-Aspartate 4-semialdehyde => (2S,4S)-4-Hydroxy-2,3,4,5-tetrahydrodipicolinate. L-Aspartate 4-semialdehyde + Pyruvate <=> (2S,4S)-4-Hydroxy-2,3,4,5-tetrahydrodipicolinate + H2O (R10147, EC 4.3.3.7). Catalysed by 4-hydroxy-tetrahydrodipicolinate synthase: dapA (N2K98_01550), dapA (N2K98_06140), N2K98_15745.
Step 4: (2S,4S)-4-Hydroxy-2,3,4,5-tetrahydrodipicolinate => 2,3,4,5-Tetrahydrodipicolinate. 2,3,4,5-Tetrahydrodipicolinate + NAD+ + H2O <=> (2S,4S)-4-Hydroxy-2,3,4,5-tetrahydrodipicolinate + NADH + H+ (R04198, EC 1.17.1.8). Catalysed by 4-hydroxy-tetrahydrodipicolinate reductase: dapB (N2K98_06125). Alternatively: 2,3,4,5-Tetrahydrodipicolinate + NADP+ + H2O <=> (2S,4S)-4-Hydroxy-2,3,4,5-tetrahydrodipicolinate + NADPH + H+ (R04199, EC 1.17.1.8). Catalysed by 4-hydroxy-tetrahydrodipicolinate reductase: dapB.
Step 5: 2,3,4,5-Tetrahydrodipicolinate => N-Succinyl-2-L-amino-6-oxoheptanedioate. Succinyl-CoA + 2,3,4,5-Tetrahydrodipicolinate + H2O <=> CoA + N-Succinyl-2-L-amino-6-oxoheptanedioate (R04365, EC 2.3.1.117). Catalysed by 2,3,4,5-tetrahydropyridine-2,6-dicarboxylate N-succinyltransferase: dapD (N2K98_12730).
Step 6: N-Succinyl-2-L-amino-6-oxoheptanedioate => N-Succinyl-LL-2,6-diaminoheptanedioate. N-Succinyl-LL-2,6-diaminoheptanedioate + 2-Oxoglutarate <=> N-Succinyl-2-L-amino-6-oxoheptanedioate + L-Glutamate (R04475, EC 2.6.1.17). Catalysed by acetylornithine/N-succinyldiaminopimelate aminotransferase: N2K98_06370; N-succinyldiaminopimelate aminotransferase: N2K98_11160.
Step 7: N-Succinyl-LL-2,6-diaminoheptanedioate => LL-2,6-Diaminoheptanedioate. N-Succinyl-LL-2,6-diaminoheptanedioate + H2O <=> Succinate + LL-2,6-Diaminoheptanedioate (R02734, EC 3.5.1.18). Catalysed by succinyl-diaminopimelate desuccinylase: dapE (N2K98_12725).
Step 8: LL-2,6-Diaminoheptanedioate <=> meso-2,6-Diaminoheptanedioate (R02735, EC 5.1.1.7). Catalysed by diaminopimelate epimerase: dapF (N2K98_06210).
Step 9: meso-2,6-Diaminoheptanedioate => L-Lysine. meso-2,6-Diaminoheptanedioate <=> L-Lysine + CO2 (R00451, EC 4.1.1.20). Catalysed by diaminopimelate decarboxylase: lysA (N2K98_11785).

Methionine biosynthesis, aspartate => homoserine => methionine (module M00017, complete in this genome):
Step 1: L-Aspartate => 4-Phospho-L-aspartate. Reaction R00480 (N2K98_01050), as in step 1 of module M00016.
Step 2: 4-Phospho-L-aspartate => L-Aspartate 4-semialdehyde. Reaction R02291 (asd), as in step 2 of module M00016.
Step 3: L-Aspartate 4-semialdehyde => L-Homoserine. L-Homoserine + NAD+ <=> L-Aspartate 4-semialdehyde + NADH + H+ (R01773, EC 1.1.1.3). Catalysed by homoserine dehydrogenase: N2K98_11780. Alternatively: L-Homoserine + NADP+ <=> L-Aspartate 4-semialdehyde + NADPH + H+ (R01775, EC 1.1.1.3). Catalysed by homoserine dehydrogenase: N2K98_11780.
Step 4: L-Homoserine => O-Succinyl-L-homoserine. Succinyl-CoA + L-Homoserine <=> CoA + O-Succinyl-L-homoserine (R01777, EC 2.3.1.46). Catalysed by homoserine O-acetyltransferase/O-succinyltransferase: N2K98_05345.
Step 5: O-Succinyl-L-homoserine => L-Cystathionine. O-Succinyl-L-homoserine + L-Cysteine <=> L-Cystathionine + Succinate (R03260, EC 2.5.1.48). Catalysed by cystathionine gamma-synthase: N2K98_02265, N2K98_13705.
Step 6: From the product of step 3: L-Homoserine => O-Phospho-L-homoserine. ATP + L-Homoserine <=> ADP + O-Phospho-L-homoserine (R01771, EC 2.7.1.39). Catalysed by homoserine kinase: thrB (N2K98_11770).
Step 7: O-Phospho-L-homoserine => L-Cystathionine. Reaction R13363.
Step 8: L-Cystathionine => L-Homocysteine. L-Cystathionine + H2O <=> L-Homocysteine + Ammonia + Pyruvate (R01286, EC 4.4.1.13). Catalysed by cysteine-S-conjugate beta-lyase: N2K98_13055.
Step 9: L-Homocysteine => L-Methionine. 5-Methyltetrahydropteroyltri-L-glutamate + L-Homocysteine <=> Tetrahydropteroyltri-L-glutamate + L-Methionine (R04405, EC 2.1.1.14). Catalysed by 5-methyltetrahydropteroyltriglutamate--homocysteine methyltransferase: N2K98_00355.

Histidine biosynthesis, PRPP => histidine (module M00026, complete in this genome):
Step 1: 5-Phospho-alpha-D-ribose 1-diphosphate => 1-(5-Phospho-D-ribosyl)-ATP. 1-(5-Phospho-D-ribosyl)-ATP + Diphosphate <=> ATP + 5-Phospho-alpha-D-ribose 1-diphosphate (R01071, EC 2.4.2.17). Catalysed by ATP phosphoribosyltransferase: hisG (N2K98_08015).
Step 2: 1-(5-Phospho-D-ribosyl)-ATP => Phosphoribosyl-AMP. 1-(5-Phospho-D-ribosyl)-ATP + H2O <=> Phosphoribosyl-AMP + Diphosphate (R04035, EC 3.6.1.31). Catalysed by phosphoribosyl-ATP pyrophosphohydrolase: N2K98_08010.
Step 3: Phosphoribosyl-AMP => 5-(5-Phospho-D-ribosylaminoformimino)-1-(5-phosphoribosyl)-imidazole-4-carboxamide. Phosphoribosyl-AMP + H2O <=> 5-(5-Phospho-D-ribosylaminoformimino)-1-(5-phosphoribosyl)-imidazole-4-carboxamide (R04037, EC 3.5.4.19). Catalysed by phosphoribosyl-AMP cyclohydrolase: hisI (N2K98_08070).
Step 4: 5-(5-Phospho-D-ribosylaminoformimino)-1-(5-phosphoribosyl)-imidazole-4-carboxamide <=> N-(5'-Phospho-D-1'-ribulosylformimino)-5-amino-1-(5''-phospho-D-ribosyl)-4-imidazolecarboxamide (R04640, EC 5.3.1.16). Catalysed by phosphoribosyl isomerase A: priA (N2K98_06260).
Step 5: N-(5'-Phospho-D-1'-ribulosylformimino)-5-amino-1-(5''-phospho-D-ribosyl)-4-imidazolecarboxamide => D-erythro-1-(Imidazol-4-yl)glycerol 3-phosphate. N-(5'-Phospho-D-1'-ribulosylformimino)-5-amino-1-(5''-phospho-D-ribosyl)-4-imidazolecarboxamide + L-Glutamine <=> D-erythro-1-(Imidazol-4-yl)glycerol 3-phosphate + 1-(5'-Phosphoribosyl)-5-amino-4-imidazolecarboxamide + L-Glutamate (R04558, EC 4.3.2.10). Catalysed by imidazole glycerol-phosphate synthase subunit HisF: hisF (N2K98_08020); imidazole glycerol-phosphate synthase subunit HisH: hisH (N2K98_06250).
Step 6: D-erythro-1-(Imidazol-4-yl)glycerol 3-phosphate => 3-(Imidazol-4-yl)-2-oxopropyl phosphate. D-erythro-1-(Imidazol-4-yl)glycerol 3-phosphate <=> 3-(Imidazol-4-yl)-2-oxopropyl phosphate + H2O (R03457, EC 4.2.1.19). Catalysed by imidazoleglycerol-phosphate dehydratase: hisB (N2K98_06245).
Step 7: 3-(Imidazol-4-yl)-2-oxopropyl phosphate => L-Histidinol phosphate. L-Histidinol phosphate + 2-Oxoglutarate <=> 3-(Imidazol-4-yl)-2-oxopropyl phosphate + L-Glutamate (R03243, EC 2.6.1.9). Catalysed by histidinol-phosphate aminotransferase: N2K98_06240, N2K98_16500.
Step 8: L-Histidinol phosphate => L-Histidinol. L-Histidinol phosphate + H2O <=> L-Histidinol + Orthophosphate (R03013, EC 3.1.3.15). Catalysed by histidinol-phosphatase: hisN (N2K98_12015).
Step 9: L-Histidinol => L-Histidinal. L-Histidinol + NAD+ <=> L-Histidinal + NADH + H+ (R03012, EC 1.1.1.23). Catalysed by histidinol dehydrogenase: hisD (N2K98_06905).
Step 10: L-Histidinal => L-Histidine. L-Histidinal + H2O + NAD+ <=> L-Histidine + NADH + H+ (R01163, EC 1.1.1.23). Catalysed by histidinol dehydrogenase: hisD.

Shikimate pathway, phosphoenolpyruvate + erythrose-4P => chorismate (module M00022, complete in this genome):
Step 1: Phosphoenolpyruvate + D-Erythrose 4-phosphate => 2-Dehydro-3-deoxy-D-arabino-heptonate 7-phosphate. Phosphoenolpyruvate + D-Erythrose 4-phosphate + H2O <=> 2-Dehydro-3-deoxy-D-arabino-heptonate 7-phosphate + Orthophosphate (R01826, EC 2.5.1.54). Catalysed by 3-deoxy-7-phosphoheptulonate synthase: N2K98_06760.
Step 2: 2-Dehydro-3-deoxy-D-arabino-heptonate 7-phosphate => 3-Dehydroquinate. 2-Dehydro-3-deoxy-D-arabino-heptonate 7-phosphate <=> 3-Dehydroquinate + Orthophosphate (R03083, EC 4.2.3.4). Catalysed by 3-dehydroquinate synthase: aroB (N2K98_09865).
Step 3: 3-Dehydroquinate => 3-Dehydroshikimate. 3-Dehydroquinate <=> 3-Dehydroshikimate + H2O (R03084, EC 4.2.1.10). Catalysed by 3-dehydroquinate dehydratase II: aroQ (N2K98_14490).
Step 4: 3-Dehydroshikimate => Shikimate. Reaction R02413.
Step 5: Shikimate => Shikimate 3-phosphate. ATP + Shikimate <=> ADP + Shikimate 3-phosphate (R02412, EC 2.7.1.71). Catalysed by shikimate kinase: N2K98_09870.
Step 6: Shikimate 3-phosphate => 5-O-(1-Carboxyvinyl)-3-phosphoshikimate. Phosphoenolpyruvate + Shikimate 3-phosphate <=> Orthophosphate + 5-O-(1-Carboxyvinyl)-3-phosphoshikimate (R03460, EC 2.5.1.19). Catalysed by 3-phosphoshikimate 1-carboxyvinyltransferase: aroA (N2K98_12005).
Step 7: 5-O-(1-Carboxyvinyl)-3-phosphoshikimate => Chorismate. 5-O-(1-Carboxyvinyl)-3-phosphoshikimate <=> Chorismate + Orthophosphate (R01714, EC 4.2.3.5). Catalysed by chorismate synthase: aroC (N2K98_09875).

Ornithine biosynthesis, glutamate => ornithine (module M00028, complete in this genome):
Step 1: L-Glutamate => N-Acetyl-L-glutamate. Acetyl-CoA + L-Glutamate <=> CoA + N-Acetyl-L-glutamate (R00259, EC 2.3.1.1). Catalysed by amino-acid N-acetyltransferase: N2K98_00515; glutamate N-acetyltransferase / amino-acid N-acetyltransferase: argJ (N2K98_06360).
Step 2: N-Acetyl-L-glutamate => N-Acetyl-L-glutamate 5-phosphate. ATP + N-Acetyl-L-glutamate <=> ADP + N-Acetyl-L-glutamate 5-phosphate (R02649, EC 2.7.2.8). Catalysed by acetylglutamate kinase: argB (N2K98_06365).
Step 3: N-Acetyl-L-glutamate 5-phosphate => N-Acetyl-L-glutamate 5-semialdehyde. N-Acetyl-L-glutamate 5-semialdehyde + Orthophosphate + NADP+ <=> N-Acetyl-L-glutamate 5-phosphate + NADPH + H+ (R03443, EC 1.2.1.38). Catalysed by N-acetyl-gamma-glutamyl-phosphate reductase: argC (N2K98_06355).
Step 4: N-Acetyl-L-glutamate 5-semialdehyde => N-Acetylornithine. N-Acetylornithine + 2-Oxoglutarate <=> N-Acetyl-L-glutamate 5-semialdehyde + L-Glutamate (R02283, EC 2.6.1.11). Catalysed by acetylornithine/N-succinyldiaminopimelate aminotransferase: N2K98_06370.
Step 5: N-Acetylornithine => L-Ornithine. N-Acetylornithine + H2O <=> Acetate + L-Ornithine (R00669, EC 3.5.1.16). Catalysed by acetylornithine deacetylase: argE (N2K98_01230). Alternatively: N-Acetylornithine + L-Glutamate <=> L-Ornithine + N-Acetyl-L-glutamate (R02282, EC 2.3.1.35). Catalysed by glutamate N-acetyltransferase / amino-acid N-acetyltransferase: argJ.

Glycolysis, core module involving three-carbon compounds (module M00002, complete in this genome):
Step 1: Glycerone phosphate <=> D-Glyceraldehyde 3-phosphate. D-Glyceraldehyde 3-phosphate <=> Glycerone phosphate (R01015, EC 5.3.1.1). Catalysed by triosephosphate isomerase (TIM): tpiA (N2K98_08945).
Step 2: D-Glyceraldehyde 3-phosphate <=> 3-Phospho-D-glyceroyl phosphate. D-Glyceraldehyde 3-phosphate + Orthophosphate + NAD+ <=> 3-Phospho-D-glyceroyl phosphate + NADH + H+ (R01061, EC 1.2.1.12). Catalysed by glyceraldehyde 3-phosphate dehydrogenase (phosphorylating): gap (N2K98_08935), N2K98_10790, gap (N2K98_16830).
Step 3: 3-Phospho-D-glyceroyl phosphate <=> 3-Phospho-D-glycerate. ATP + 3-Phospho-D-glycerate <=> ADP + 3-Phospho-D-glyceroyl phosphate (R01512, EC 2.7.2.3). Catalysed by phosphoglycerate kinase: N2K98_08940.
Step 4: 3-Phospho-D-glycerate <=> 2-Phospho-D-glycerate. 2-Phospho-D-glycerate <=> 3-Phospho-D-glycerate (R01518, EC 5.4.2.11). Catalysed by 2,3-bisphosphoglycerate-dependent phosphoglycerate mutase: N2K98_02280.
Step 5: 2-Phospho-D-glycerate <=> Phosphoenolpyruvate. 2-Phospho-D-glycerate <=> Phosphoenolpyruvate + H2O (R00658, EC 4.2.1.11). Catalysed by enolase 1/2/3: eno (N2K98_04335).
Step 6: Phosphoenolpyruvate => Pyruvate. ATP + Pyruvate <=> ADP + Phosphoenolpyruvate (R00200, EC 2.7.1.40). Catalysed by pyruvate kinase: pyk (N2K98_08145).

Pentose phosphate pathway, non-oxidative phase, fructose-6P => ribose-5P (module M00007, complete in this genome):
Step 1: D-Fructose 6-phosphate + D-Glyceraldehyde 3-phosphate <=> D-Erythrose 4-phosphate + D-Xylulose 5-phosphate (R01067, EC 2.2.1.1). Catalysed by transketolase: tkt (N2K98_08980).
Step 2: D-Erythrose 4-phosphate + D-Fructose 6-phosphate <=> Sedoheptulose 7-phosphate + D-Glyceraldehyde 3-phosphate. Sedoheptulose 7-phosphate + D-Glyceraldehyde 3-phosphate <=> D-Erythrose 4-phosphate + D-Fructose 6-phosphate (R08575, EC 2.2.1.2). Catalysed by transaldolase: tal (N2K98_08975).
Step 3: Sedoheptulose 7-phosphate + D-Glyceraldehyde 3-phosphate <=> D-Ribose 5-phosphate + D-Xylulose 5-phosphate (R01641, EC 2.2.1.1). Catalysed by transketolase: tkt.
Step 4: D-Xylulose 5-phosphate <=> D-Ribulose 5-phosphate. D-Ribulose 5-phosphate <=> D-Xylulose 5-phosphate (R01529, EC 5.1.3.1). Catalysed by ribulose-phosphate 3-epimerase: rpe (N2K98_07725).
Step 5: D-Ribulose 5-phosphate <=> D-Ribose 5-phosphate. D-Ribose 5-phosphate <=> D-Ribulose 5-phosphate (R01056, EC 5.3.1.6). Catalysed by ribose 5-phosphate isomerase B: N2K98_09690, N2K98_10655.

Serine biosynthesis, glycerate-3P => serine (module M00020, complete in this genome):
Step 1: 3-Phospho-D-glycerate <=> 3-Phosphonooxypyruvate. 3-Phospho-D-glycerate + NAD+ <=> 3-Phosphonooxypyruvate + NADH + H+ (R01513, EC 1.1.1.95). Catalysed by D-3-phosphoglycerate dehydrogenase / 2-oxoglutarate reductase: serA (N2K98_11345).
Step 2: 3-Phosphonooxypyruvate <=> O-Phospho-L-serine. O-Phospho-L-serine + 2-Oxoglutarate <=> 3-Phosphonooxypyruvate + L-Glutamate (R04173, EC 2.6.1.52). Catalysed by phosphoserine aminotransferase: serC (N2K98_02760).
Step 3: O-Phospho-L-serine => L-Serine. O-Phospho-L-serine + H2O <=> L-Serine + Orthophosphate (R00582, EC 3.1.3.3). Catalysed by phosphoserine phosphatase: serB (N2K98_09095).

Citrate cycle, first carbon oxidation, oxaloacetate => 2-oxoglutarate (module M00010, complete in this genome):
Step 1: Oxaloacetate + Acetyl-CoA => Citrate. Citrate + CoA <=> Acetyl-CoA + H2O + Oxaloacetate (R00351, EC 2.3.3.1). Catalysed by citrate synthase: N2K98_06525, N2K98_12745.
Step 2: Citrate => Isocitrate. Citrate <=> cis-Aconitate + H2O (R01325, EC 4.2.1.3). Catalysed by aconitate hydratase: N2K98_07280. Then: Isocitrate <=> cis-Aconitate + H2O (R01900, EC 4.2.1.3). Catalysed by aconitate hydratase: N2K98_07280. Alternatively: Citrate <=> Isocitrate (R01324, EC 4.2.1.3). Catalysed by aconitate hydratase: N2K98_07280.
Step 3: Isocitrate => 2-Oxoglutarate. Isocitrate + NADP+ <=> Oxalosuccinate + NADPH + H+ (R01899, EC 1.1.1.42). Catalysed by isocitrate dehydrogenase: N2K98_04120. Then: Oxalosuccinate <=> 2-Oxoglutarate + CO2 (R00268, EC 1.1.1.42). Catalysed by isocitrate dehydrogenase: N2K98_04120. Alternatively: Isocitrate + NADP+ <=> 2-Oxoglutarate + CO2 + NADPH + H+ (R00267, EC 1.1.1.42). Catalysed by isocitrate dehydrogenase: N2K98_04120.

Proline biosynthesis, glutamate => proline (module M00015, complete in this genome):
Step 1: L-Glutamate => L-Glutamyl 5-phosphate. ATP + L-Glutamate <=> ADP + L-Glutamyl 5-phosphate (R00239, EC 2.7.2.11). Catalysed by glutamate 5-kinase: proB (N2K98_10535).
Step 2: L-Glutamyl 5-phosphate => L-Glutamate 5-semialdehyde. L-Glutamate 5-semialdehyde + Orthophosphate + NADP+ <=> L-Glutamyl 5-phosphate + NADPH + H+ (R03313, EC 1.2.1.41). Catalysed by glutamate-5-semialdehyde dehydrogenase: N2K98_10530.
Step 3: L-Glutamate 5-semialdehyde => (S)-1-Pyrroline-5-carboxylate. L-Glutamate 5-semialdehyde <=> (S)-1-Pyrroline-5-carboxylate + H2O (R03314). Non-enzymatic.
Step 4: (S)-1-Pyrroline-5-carboxylate => L-Proline. L-Proline + NADP+ <=> (S)-1-Pyrroline-5-carboxylate + NADPH + H+ (R01251, EC 1.5.1.2). Catalysed by pyrroline-5-carboxylate reductase: proC (N2K98_14360).

Arginine biosynthesis, ornithine => arginine (module M00844, complete in this genome):
Step 1: Carbamoyl phosphate + L-Ornithine => L-Citrulline. Carbamoyl phosphate + L-Ornithine <=> Orthophosphate + L-Citrulline (R01398, EC 2.1.3.3). Catalysed by ornithine carbamoyltransferase: argF (N2K98_06375).
Step 2: L-Citrulline + L-Aspartate => N-(L-Arginino)succinate. ATP + L-Citrulline + L-Aspartate <=> AMP + Diphosphate + N-(L-Arginino)succinate (R01954, EC 6.3.4.5). Catalysed by argininosuccinate synthase: N2K98_06385.
Step 3: N-(L-Arginino)succinate => L-Arginine + Fumarate. N-(L-Arginino)succinate <=> Fumarate + L-Arginine (R01086, EC 4.3.2.1). Catalysed by argininosuccinate lyase: argH (N2K98_06390).

Cysteine biosynthesis, serine => cysteine (module M00021, complete in this genome):
Step 1: L-Serine => O-Acetyl-L-serine. L-Serine + Acetyl-CoA <=> O-Acetyl-L-serine + CoA (R00586, EC 2.3.1.30). Catalysed by serine O-acetyltransferase: cysE (N2K98_10835).
Step 2: O-Acetyl-L-serine + Hydrogen sulfide => L-Cysteine. O-Acetyl-L-serine + Hydrogen sulfide <=> L-Cysteine + Acetate (R00897, EC 2.5.1.47). Catalysed by cysteine synthase: N2K98_02510, cysK (N2K98_10830).

Tryptophan biosynthesis, chorismate => tryptophan (module M00023, partly present):
Step 1: Chorismate => Anthranilate. Chorismate + Ammonia <=> Anthranilate + Pyruvate + H2O (R00985, EC 4.1.3.27). Catalysed by anthranilate synthase component I: N2K98_08075. Alternatively: Chorismate + L-Glutamine <=> Anthranilate + Pyruvate + L-Glutamate (R00986, EC 4.1.3.27). Catalysed by anthranilate synthase component I: N2K98_08075.
Step 2: Anthranilate => N-(5-Phospho-D-ribosyl)anthranilate. N-(5-Phospho-D-ribosyl)anthranilate + Diphosphate <=> Anthranilate + 5-Phospho-alpha-D-ribose 1-diphosphate (R01073, EC 2.4.2.18). Catalysed by anthranilate phosphoribosyltransferase: trpD (N2K98_09460).
Step 3: N-(5-Phospho-D-ribosyl)anthranilate <=> 1-(2-Carboxyphenylamino)-1-deoxy-D-ribulose 5-phosphate (R03509, EC 5.3.1.24). Catalysed by phosphoribosyl isomerase A: priA.
Step 4: 1-(2-Carboxyphenylamino)-1-deoxy-D-ribulose 5-phosphate => Indoleglycerol phosphate. 1-(2-Carboxyphenylamino)-1-deoxy-D-ribulose 5-phosphate <=> Indoleglycerol phosphate + CO2 + H2O (R03508, EC 4.1.1.48). Catalysed by indole-3-glycerol phosphate synthase: trpC (N2K98_08090).
Step 5: Indoleglycerol phosphate => L-Tryptophan. L-Serine + Indoleglycerol phosphate <=> L-Tryptophan + D-Glyceraldehyde 3-phosphate + H2O (R02722, EC 4.2.1.20). Catalysed by tryptophan synthase alpha chain: trpA (N2K98_08100); tryptophan synthase beta chain: trpB (N2K98_08095).

Phenylalanine biosynthesis, chorismate => phenylpyruvate => phenylalanine (module M00024, partly present):
Step 1: Chorismate <=> Prephenate (R01715, EC 5.4.99.5). Catalysed by chorismate mutase: N2K98_12350.
Step 2: Prephenate => Phenylpyruvate. Prephenate <=> Phenylpyruvate + H2O + CO2 (R01373, EC 4.2.1.51). Catalysed by prephenate dehydratase: pheA (N2K98_00380).
Step 3: Phenylpyruvate => L-Phenylalanine. L-Phenylalanine + 2-Oxoglutarate <=> Phenylpyruvate + L-Glutamate (R00694, EC 2.6.1.1, 2.6.1.9). Catalysed by aspartate aminotransferase: N2K98_06035, N2K98_13535; histidinol-phosphate aminotransferase: N2K98_06240, N2K98_16500.

Tyrosine biosynthesis, chorismate => HPP => tyrosine (module M00025, partly present):
Step 1: Chorismate => Prephenate. Reaction R01715 (N2K98_12350), as in step 1 of module M00024.
Step 2: Prephenate => 3-(4-Hydroxyphenyl)pyruvate. Prephenate + NAD+ <=> 3-(4-Hydroxyphenyl)pyruvate + CO2 + NADH + H+ (R01728, EC 1.3.1.12). Catalysed by prephenate dehydrogenase: N2K98_06620.
Step 3: 3-(4-Hydroxyphenyl)pyruvate => L-Tyrosine. L-Tyrosine + 2-Oxoglutarate <=> 3-(4-Hydroxyphenyl)pyruvate + L-Glutamate (R00734, EC 2.6.1.1, 2.6.1.9). Catalysed by aspartate aminotransferase: N2K98_06035, N2K98_13535; histidinol-phosphate aminotransferase: N2K98_06240, N2K98_16500.

Formaldehyde assimilation, ribulose monophosphate pathway (module M00345, partly present):
Step 1: D-Ribulose 5-phosphate + Formaldehyde <=> D-arabino-Hex-3-ulose 6-phosphate. Reaction R05338.
Step 2: D-arabino-Hex-3-ulose 6-phosphate <=> D-Fructose 6-phosphate (R05339, EC 5.3.1.27). Catalysed by 6-phospho-3-hexuloisomerase: N2K98_09680.
Step 3: D-Fructose 6-phosphate <=> D-Fructose 1,6-bisphosphate. ATP + D-Fructose 6-phosphate <=> ADP + D-Fructose 1,6-bisphosphate (R00756, EC 2.7.1.11). Catalysed by ATP-dependent phosphofructokinase / diphosphate-dependent phosphofructokinase: N2K98_13565.
Step 4: D-Fructose 1,6-bisphosphate <=> D-Glyceraldehyde 3-phosphate. D-Fructose 1,6-bisphosphate <=> Glycerone phosphate + D-Glyceraldehyde 3-phosphate (R01068, EC 4.1.2.13). Catalysed by fructose-bisphosphate aldolase, class II: fbaA (N2K98_00850), N2K98_06555.

Isoleucine biosynthesis, pyruvate => 2-oxobutanoate (module M00535, partly present):
Step 1: Pyruvate => (R)-2-Methylmalate. Reaction R07399.
Step 2: (R)-2-Methylmalate => 2-Methylmaleate. (R)-2-Methylmalate <=> 2-Methylmaleate + H2O (R03896, EC 4.2.1.35). Catalysed by 3-isopropylmalate/(R)-2-methylmalate dehydratase large subunit: leuC (N2K98_11220); 3-isopropylmalate/(R)-2-methylmalate dehydratase small subunit: leuD (N2K98_11215).
Step 3: 2-Methylmaleate => D-erythro-3-Methylmalate. 2-Methylmaleate + H2O <=> D-erythro-3-Methylmalate (R03898, EC 4.2.1.35). Catalysed by 3-isopropylmalate/(R)-2-methylmalate dehydratase large subunit: leuC; 3-isopropylmalate/(R)-2-methylmalate dehydratase small subunit: leuD.
Step 4: D-erythro-3-Methylmalate => 2-Oxobutanoate. 2-Oxobutanoate + CO2 + NADH + H+ <=> D-erythro-3-Methylmalate + NAD+ (R00994, EC 1.1.1.85). Catalysed by 3-isopropylmalate dehydrogenase: N2K98_11300.

Further reactions:
* N-Acetyl-L-citrulline => L-Citrulline. N-Acetyl-L-citrulline + H2O <=> Acetate + L-Citrulline (R09107, EC 3.5.1.16). Catalysed by acetylornithine deacetylase: argE.
* L-Threonine => 2-Oxobutanoate. L-Threonine <=> 2-Oxobutanoate + Ammonia (R00996, EC 4.3.1.19). Catalysed by threonine dehydratase: ilvA (N2K98_04420).
* L-Methionine => S-Adenosyl-L-methionine. Orthophosphate + Diphosphate + S-Adenosyl-L-methionine <=> ATP + L-Methionine + H2O (R00177, EC 2.5.1.6). Catalysed by S-adenosylmethionine synthetase: metK (N2K98_09790).
* L-Arginine => L-Ornithine + Urea. L-Arginine + H2O <=> L-Ornithine + Urea (R00551, EC 3.5.3.1). Catalysed by arginase: N2K98_08635.
* O-Phospho-L-homoserine => L-Threonine. O-Phospho-L-homoserine + H2O <=> L-Threonine + Orthophosphate (R01466, EC 4.2.3.1). Catalysed by threonine synthase: thrC (N2K98_11775).
* L-Arogenate => L-Phenylalanine. L-Arogenate <=> L-Phenylalanine + H2O + CO2 (R00691, EC 4.2.1.51). Catalysed by prephenate dehydratase: pheA.
* L-Serine + L-Homocysteine => L-Cystathionine. L-Serine + L-Homocysteine <=> L-Cystathionine + H2O (R01290, EC 4.2.1.22). Catalysed by cystathionine beta-synthase: N2K98_13710.
* D-Ribose 5-phosphate => 5-Phospho-alpha-D-ribose 1-diphosphate. ATP + D-Ribose 5-phosphate <=> AMP + 5-Phospho-alpha-D-ribose 1-diphosphate (R01049, EC 2.7.6.1). Catalysed by ribose-phosphate pyrophosphokinase: N2K98_04685, N2K98_10390.
* Pyruvate => Oxaloacetate. ATP + Pyruvate + HCO3- <=> ADP + Orthophosphate + Oxaloacetate (R00344, EC 6.4.1.1). Catalysed by pyruvate carboxylase: N2K98_06725.
* 3-Methyl-2-oxobutanoic acid => alpha-Isopropylmalate. alpha-Isopropylmalate + CoA <=> Acetyl-CoA + 3-Methyl-2-oxobutanoic acid + H2O (R01213, EC 2.3.3.13). Catalysed by 2-isopropylmalate synthase: leuA (N2K98_09545).
* alpha-Isopropylmalate => (2R,3S)-3-Isopropylmalate. (2R,3S)-3-Isopropylmalate <=> alpha-Isopropylmalate (R10170, EC 4.2.1.33). Catalysed by 3-isopropylmalate/(R)-2-methylmalate dehydratase large subunit: leuC; 3-isopropylmalate/(R)-2-methylmalate dehydratase small subunit: leuD.
* (2R,3S)-3-Isopropylmalate => 4-Methyl-2-oxopentanoate. (2R,3S)-3-Isopropylmalate + NAD+ <=> 4-Methyl-2-oxopentanoate + CO2 + NADH + H+ (R10052, EC 1.1.1.85). Catalysed by 3-isopropylmalate dehydrogenase: N2K98_11300.
* L-Aspartate <=> Oxaloacetate. L-Aspartate + 2-Oxoglutarate <=> Oxaloacetate + L-Glutamate (R00355, EC 2.6.1.1). Catalysed by aspartate aminotransferase: N2K98_06035, N2K98_13535.
* L-Glutamate => L-Glutamine. ATP + L-Glutamate + Ammonia <=> ADP + Orthophosphate + L-Glutamine (R00253, EC 6.3.1.2). Catalysed by glutamine synthetase: N2K98_06935, glnA (N2K98_06995).
* L-Glutamine => L-Glutamate. 2 L-Glutamate + NADP+ <=> L-Glutamine + 2-Oxoglutarate + NADPH + H+ (R00114, EC 1.4.1.13). Catalysed by glutamate synthase (NADPH) large chain: gltB (N2K98_08110); glutamate synthase (NADPH) small chain: N2K98_08115.
* L-Threonine <=> Glycine. L-Threonine <=> Glycine + Acetaldehyde (R00751, EC 4.1.2.48). Catalysed by threonine aldolase: N2K98_07430.
* Glycine <=> L-Serine. 5,10-Methylenetetrahydrofolate + Glycine + H2O <=> Tetrahydrofolate + L-Serine (R00945, EC 2.1.2.1). Catalysed by glycine hydroxymethyltransferase: N2K98_04205, N2K98_16365.
* L-Serine => Pyruvate. L-Serine <=> Pyruvate + Ammonia (R00220, EC 4.3.1.17, 4.3.1.19). Catalysed by L-serine dehydratase: N2K98_16360; threonine dehydratase: ilvA.
* 2-Oxoglutarate <=> L-Glutamate. L-Alanine + 2-Oxoglutarate <=> Pyruvate + L-Glutamate (R00258, EC 2.6.1.2). Catalysed by alanine-synthesizing transaminase: N2K98_12870.
* (S)-1-Pyrroline-5-carboxylate => L-Proline. L-Proline + NAD+ <=> (S)-1-Pyrroline-5-carboxylate + NADH + H+ (R01248, EC 1.5.1.2). Catalysed by pyrroline-5-carboxylate reductase: proC.
* O-Phospho-L-serine => L-Cysteine. O-Phospho-L-serine + Hydrogen sulfide <=> L-Cysteine + Orthophosphate (R07274, EC 2.5.1.47). Catalysed by cysteine synthase: N2K98_02510, cysK.
* L-Histidinol => L-Histidine. L-Histidinol + 2 NAD+ + H2O <=> L-Histidine + 2 NADH + 2 H+ (R01158, EC 1.1.1.23). Catalysed by histidinol dehydrogenase: hisD.
* L-Leucine <=> 4-Methyl-2-oxopentanoate. L-Leucine + 2-Oxoglutarate <=> 4-Methyl-2-oxopentanoate + L-Glutamate (R01090, EC 2.6.1.42). Catalysed by branched-chain amino acid aminotransferase: N2K98_11295.

Modules complete in this genome:
* Valine/isoleucine biosynthesis, pyruvate => valine / 2-oxobutanoate => isoleucine (M00019)
* Serine biosynthesis, glycerate-3P => serine (M00020)
* Cysteine biosynthesis, serine => cysteine (M00021)
* Shikimate pathway, phosphoenolpyruvate + erythrose-4P => chorismate (M00022)
* Histidine biosynthesis, PRPP => histidine (M00026)
* Ornithine biosynthesis, glutamate => ornithine (M00028)
* Citrate cycle, first carbon oxidation, oxaloacetate => 2-oxoglutarate (M00010)
* Glycolysis, core module involving three-carbon compounds (M00002)
* PRPP biosynthesis, ribose-5P => PRPP (M00005)
* Pentose phosphate pathway, non-oxidative phase, fructose-6P => ribose-5P (M00007)
* Proline biosynthesis, glutamate => proline (M00015)
* Lysine biosynthesis, succinyl-DAP pathway, aspartate => lysine (M00016)
* Methionine biosynthesis, aspartate => homoserine => methionine (M00017)
* Threonine biosynthesis, aspartate => homoserine => threonine (M00018)
* Isoleucine biosynthesis, threonine => 2-oxobutanoate => isoleucine (M00570)
* Leucine biosynthesis, 2-oxoisovalerate => 2-oxoisocaproate (M00432)
* Arginine biosynthesis, ornithine => arginine (M00844)
